1423822.8 (Tjmoutinho/Lactobacillus): Drug metabolism - cytochrome P450
Organism: Loigolactobacillus coryniformis subsp. torquens DSM 20004 = KCTC 3535
3 reactions and 1 gene.
The model file names no subsystems; reactions are grouped by the subsystem or pathway that their identifiers have in BiGG, VMH, KEGG or MetaCyc, so a group may be only a fragment of its pathway.

1. 4-hydroxy-5-phenyltetrahydro-1,3-oxazin-2-one:NAD+ oxidoreductase, EC 1.1.1.1
   NAD + 4-Hydroxy-5-phenyltetrahydro-1,3-oxazin-2-one <=> NADH + H+ + 5-Phenyl-1,3-oxazinane-2,4-dione  (cytosol)
   Genes: 1423822_._8_._peg_._2063

2. alcophosphamide:NAD+ oxidoreductase, EC 1.1.1.1
   NADH + H+ + Aldophosphamide <=> NAD + Alcophosphamide  (cytosol)
   Genes: 1423822_._8_._peg_._2063

3. 2-phenyl-1,3-propanediol monocarbamate:NAD+ oxidoreductase, EC 1.1.1.1
   NAD + 2-Phenyl-1,3-propanediol monocarbamate <=> NADH + H+ + 3-Carbamoyl-2-phenylpropionaldehyde  (cytosol)
   Genes: 1423822_._8_._peg_._2063